Pantoea_YR343_pacbio.gbk_genome_proteins_newids (pranjan77/syncom_tests): Amino Acid Metabolism
Organism: an organism or community that the file does not name
14 reactions and 1 gene.
The model file names no subsystems; reactions are grouped by the subsystem or pathway that their identifiers have in BiGG, VMH, KEGG or MetaCyc, so a group may be only a fragment of its pathway.

1. 2-Acetolactate methylmutase
   (S)-2-Acetolactate → 2-Oxo-3-hydroxyisovalerate  (cytosol)

2. (R)-2,3-Dihydroxy-3-methylbutanoate:NADP+ oxidoreductase
   (R)-2,3-Dihydroxy-3-methylbutanoate + NADP+ ⇌ 2-Oxo-3-hydroxyisovalerate + H+ + NADPH  (cytosol)

3. 2 methylbutanal dehydrogenase acid forming
   2 methylbutyraldehyde + H2O + NAD+ ⇌ 2 methyl butanoic acid + 2 H+ + NADH  (cytosol)

4. 2 methylbutanoic acid transport H symport
   2 methyl butanoic acid [cytosol] + H+ [cytosol] ⇌ 2 methyl butanoic acid [extracellular space] + H+ [extracellular space]

5. O3-Acetyl-L-serine acetate-lyase (adding hydrogen sulfide)
   O-Acetyl-L-serine + Reduced thioredoxin + Thiosulfate → Acetate + L-Cysteine + Sulfite + Oxidized thioredoxin + H+  (cytosol)

6. Aspartate-semialdehyde dehydrogenase
   4-Phospho-L-aspartate + NADPH + H+ ⇌ L-Aspartate 4-semialdehyde + NADP+ + Phosphate  (cytosol)

7. L-Aspartate 2-oxoglutarate aminotransferase
   L-Arogenate + Oxaloacetate ⇌ L-Aspartate + Prephenate + H+  (cytosol)

8. 5-methyltetrahydropteroyltriglutamate methyltransferase
   S-Adenosyl-L-homocysteine + H+ + 5 Methyltetrahydropteroyltri L glutamate C25H36N8O12 ⇌ S-Adenosyl-L-methionine + Tetrahydropteroyltri L glutamate C24H34N8O12  (cytosol)

9. Ornithine transacetylase, EC 2.3.1.35
   N2-Acetyl-L-ornithine + L-Glutamate ⇌ N-Acetyl-L-glutamate + Ornithine  (cytosol)

10. Ornithine carbamoyltransferase
   Carbamoyl phosphate + Ornithine ⇌ L-Citrulline + H+ + Phosphate  (cytosol)

11. Ornithine cyclodeaminase
   Ornithine → Ammonium + L-Proline  (cytosol)
   Genes: Pantoea_YR343_pacbio_PROKKA_02568

12. 3-phosphoshikimate 1-carboxyvinyltransferase
   Phosphoenolpyruvate + Shikimate 5-phosphate ⇌ 5-O-(1-Carboxyvinyl)-3-phosphoshikimate + Phosphate  (cytosol)

13. 2 oxobutanoyl coa phosphotransacetylation
   2-Methylbutanoyl-CoA + Phosphate → 2 methylbutanoyl p + CoA  (cytosol)

14. 2 methylbutanoyl p acyl kinase
   2 methylbutanoyl p + ADP → 2 methyl butanoic acid + ATP  (cytosol)